# Taurine and hypotaurine metabolism - Flavobacteriaceae bacterium UJ101
KEGG pathway fbu00430
Organism: Flavobacteriaceae bacterium UJ101 (Prokaryotes > Bacteria > Bacteroidota > unclassified Flavobacteriaceae)
The steps and any description are KEGG's general ones. This genome's genes are matched to them by orthology.
Class: Metabolism > Metabolism of other amino acids

Phosphate acetyltransferase-acetate kinase pathway, acetyl-CoA => acetate (module M00579, complete in this genome)
(1) Acetyl-CoA <=> Acetyl phosphate. Acetyl-CoA + Orthophosphate <=> CoA + Acetyl phosphate (R00230, EC 2.3.1.8). Catalysed by phosphate acetyltransferase: UJ101_02085.
(2) Acetyl phosphate <=> Acetate. ATP + Acetate <=> ADP + Acetyl phosphate (R00315, EC 2.7.2.1). Catalysed by acetate kinase: ackA (UJ101_02084).

Further reactions
Taurine => 5-L-Glutamyl-taurine. (5-L-Glutamyl)-peptide + Taurine <=> Peptide + 5-L-Glutamyl-taurine (R01687, EC 2.3.2.2). Catalysed by gamma-glutamyltranspeptidase / glutathione hydrolase: ggt (UJ101_02088).
L-Alanine <=> Pyruvate. L-Alanine + NAD+ + H2O <=> Pyruvate + Ammonia + NADH + H+ (R00396, EC 1.4.1.1). Catalysed by alanine dehydrogenase: pntA (UJ101_01098), ald (UJ101_02402).

Modules complete in this genome
Phosphate acetyltransferase-acetate kinase pathway, acetyl-CoA => acetate (M00579)
